Phosphatidylcholine Biosynthesis PC(18:0/20:5(5Z,8Z,11Z,14Z,17Z)) (SMP0070131, PW071147)

Organism: Mus musculus
Category: Metabolite Pathway / Metabolic
Propagated by homology from PW015251

Summary:
Phosphatidylcholines (PC) are a class of phospholipids that incorporate a phosphocholine headgroup into a diacylglycerol backbone. They are the most abundant phospholipid in eukaryotic cell membranes and has both structural and signalling roles. In eukaryotes, there exist two phosphatidylcholine biosynthesis pathways: the Kennedy pathway and the methylation pathway. The Kennedy pathway begins with the direct phosphorylation of free choline into phosphocholine followed by conversion into CDP-choline and subsequently phosphatidylcholine. It is the major synthesis route in animals. The methylation pathway involves the 3 successive methylations of phosphatidylethanolamine to form phosphatidylcholine. The first reaction of the Kennedy pathway involves the cytosol-localized enzyme choline/ethanolamine kinase catalyzing the conversion of choline into phosphocholine. Second, choline-phosphate cytidylyltransferase, localized to the endoplasmic reticulum membrane, catalyzes the conversion of phosphocholine to CDP-choline. Last, choline/ethanolaminephosphotransferase catalyzes phosphatidylcholine biosynthesis from CDP-choline. It requires either magnesium or manganese ions as cofactors. A parallel Kennedy pathway forms phosphatidylethanolamine from ethanolamine - the only difference being a different enzyme, ethanolamine-phosphate cytidylyltransferase, catalyzing the second step. Phosphatidylethanolamine is also synthesized from phosphatidylserine in the mitochondrial membrane by phosphatidylserine decarboxylase. Phosphatidylethanolamine funnels into the methylation pathway in which phosphatidylethanolamine N-methyltransferase (PEMT) then catalyzes three sequential N-methylation steps to convert phosphatidylethanolamine to phosphatidylcholine. PEMT uses S-adenosyl-L-methionine as a methyl donor.

Reactions and transport:
1. Ethanolamine + Adenosine triphosphate => Adenosine diphosphate + Hydrogen Ion + O-Phosphoethanolamine; catalysed by Choline kinase alpha (Chka); EC 2.7.1.82
2. Cytidine triphosphate + O-Phosphoethanolamine => CDP-Ethanolamine + Pyrophosphate; catalysed by Ethanolamine-phosphate cytidylyltransferase (Pcyt2); EC 2.7.7.14
3. DG(18:0/20:5(5Z,8Z,11Z,14Z,17Z)/0:0) + CDP-Ethanolamine => Cytidine monophosphate + PE(18:0/20:5(5Z,8Z,11Z,14Z,17Z)); catalysed by Choline/ethanolaminephosphotransferase 1 (Cept1)
4. Transport: PE(18:0/20:5(5Z,8Z,11Z,14Z,17Z)) [Endoplasmic Reticulum Membrane] => PE(18:0/20:5(5Z,8Z,11Z,14Z,17Z)) [Mitochondrial membrane]
5. Transport: PE(18:0/20:5(5Z,8Z,11Z,14Z,17Z)) [Mitochondrial Inner Membrane] => PE(18:0/20:5(5Z,8Z,11Z,14Z,17Z)) [Mitochondrial membrane]
6. PE(18:0/20:5(5Z,8Z,11Z,14Z,17Z)) + S-Adenosylmethionine => S-Adenosylhomocysteine + PE-NMe(18:0/20:5(5Z,8Z,11Z,14Z,17Z)); catalysed by Phosphatidylethanolamine N-methyltransferase (Pemt)
7. PE-NMe(18:0/20:5(5Z,8Z,11Z,14Z,17Z)) + S-Adenosylmethionine => S-Adenosylhomocysteine + PE-NMe2(18:0/20:5(5Z,8Z,11Z,14Z,17Z)); catalysed by Phosphatidylethanolamine N-methyltransferase (Pemt); EC 2.1.1.71
8. PE-NMe2(18:0/20:5(5Z,8Z,11Z,14Z,17Z)) + S-Adenosylmethionine => S-Adenosylhomocysteine + PC(18:0/20:5(5Z,8Z,11Z,14Z,17Z)); catalysed by Phosphatidylethanolamine N-methyltransferase (Pemt); EC 2.1.1.71
9. Transport: PC(18:0/20:5(5Z,8Z,11Z,14Z,17Z)) [Endoplasmic Reticulum Membrane] => PC(18:0/20:5(5Z,8Z,11Z,14Z,17Z)) [Mitochondrial membrane]
10. Choline + Adenosine triphosphate => Adenosine diphosphate + Phosphorylcholine; catalysed by Choline kinase alpha (Chka)
11. Cytidine triphosphate + Phosphorylcholine => CDP-Choline + Pyrophosphate; catalysed by Choline-phosphate cytidylyltransferase A (Pcyt1a); EC 2.7.7.15
12. DG(18:0/20:5(5Z,8Z,11Z,14Z,17Z)/0:0) + CDP-Choline => Cytidine monophosphate + PC(18:0/20:5(5Z,8Z,11Z,14Z,17Z)) + Hydrogen Ion; catalysed by Choline/ethanolaminephosphotransferase 1 (Cept1)
13. PS(18:0/20:5(5Z,8Z,11Z,14Z,17Z)) => Carbon dioxide + PE(18:0/20:5(5Z,8Z,11Z,14Z,17Z)); catalysed by Phosphatidylserine decarboxylase proenzyme, mitochondrial (Pisd)

Proteins:
Choline-phosphate cytidylyltransferase A (Pcyt1a, P49586); Ethanolamine-phosphate cytidylyltransferase (Pcyt2, Q922E4); Choline kinase alpha (Chka, O54804); Choline/ethanolaminephosphotransferase 1 (Cept1, Q8BGS7); Phosphatidylethanolamine N-methyltransferase (Pemt, Q61907); Phosphatidylserine decarboxylase proenzyme, mitochondrial (Pisd, Q8BSF4)

Metabolites:
Adenosine diphosphate; Adenosine triphosphate; CDP-Choline; CDP-Ethanolamine; Carbon dioxide; Choline; Cytidine monophosphate; Cytidine triphosphate; DG(18:0/20:5(5Z,8Z,11Z,14Z,17Z)/0:0); Ethanolamine; Hydrogen Ion; O-Phosphoethanolamine; PC(18:0/20:5(5Z,8Z,11Z,14Z,17Z)); PE(18:0/20:5(5Z,8Z,11Z,14Z,17Z)); PE-NMe(18:0/20:5(5Z,8Z,11Z,14Z,17Z)); PE-NMe2(18:0/20:5(5Z,8Z,11Z,14Z,17Z)); PS(18:0/20:5(5Z,8Z,11Z,14Z,17Z)); Phosphorylcholine; Pyrophosphate; S-Adenosylhomocysteine; S-Adenosylmethionine

References:
PMID 15489334, PMID 21183079, PMID 19468303, PMID 15161093, PMID 12693553